Pentose phosphate pathway in Lactiplantibacillus plantarum
Subsystem of Lactobacillus plantarum strain CIF17AN2 (Tjmoutinho/Lactobacillus), a genome-scale metabolic model of Lactiplantibacillus plantarum. It holds 13 reactions and 20 genes.
The model file names no subsystems; reactions are grouped by the subsystem or pathway that their identifiers have in BiGG, VMH, KEGG or MetaCyc, so a group may be only a fragment of its pathway.

reaction | equation | compartment | EC | gene rule | PMID
ATP:D-ribose 5-phosphotransferase | ATP + D-Ribose <=> ADP + H+ + ribose-5-phosphate | cytosol | 2.7.1.15 | 1590_._344_._peg_._2530 or 1590_._344_._peg_._76 | -
ATP:D-ribose-5-phosphate diphosphotransferase | ATP + ribose-5-phosphate <=> AMP + H+ + PRPP | cytosol | 2.7.6.1 | 1590_._344_._peg_._1223 or 1590_._344_._peg_._1722 | -
Sedoheptulose-7-phosphate:D-glyceraldehyde-3-phosphate glycolaldehyde transferase | Glyceraldehyde3-phosphate + Sedoheptulose7-phosphate <=> ribose-5-phosphate + D-Xylulose5-phosphate | cytosol | 2.2.1.1 | 1590_._344_._peg_._109 or 1590_._344_._peg_._1555 | -
D-Ribose 1,5-phosphomutase | Ribose 1-phosphate <=> ribose-5-phosphate | cytosol | 5.4.2.2, 5.4.2.7 | 1590_._344_._peg_._1 or 1590_._344_._peg_._28 or 1590_._344_._peg_._2976 | -
D-Ribulose-5-phosphate 3-epimerase | D-Ribulose5-phosphate <=> D-Xylulose5-phosphate | cytosol | 5.1.3.1 | 1590_._344_._peg_._971 or 1590_._344_._peg_._3055 | -
D-Xylulose 5-phosphate D-glyceraldehyde-3-phosphate-lyase (adding phosphate; acetyl-phosphate-forming) | Phosphate + D-Xylulose5-phosphate => H2O + Glyceraldehyde3-phosphate + Acetylphosphate | cytosol | 4.1.2.22, 4.1.2.9 | 1590_._344_._peg_._840 or 1590_._344_._peg_._97 | -
sedoheptulose-7-phosphate:D-glyceraldehyde-3-phosphate glyceronetransferase | Glyceraldehyde3-phosphate + Sedoheptulose7-phosphate <=> D-fructose-6-phosphate + D-Erythrose4-phosphate | cytosol | 2.2.1.2 | 1590_._344_._peg_._108 | -
ATP:2-dehydro-3-deoxy-D-gluconate 6-phosphotransferase | ATP + 2-keto-3-deoxygluconate <=> ADP + H+ + 2-Keto-3-deoxy-6-phosphogluconate | cytosol | 2.7.1.178, 2.7.1.45 | 1590_._344_._peg_._299 | -
Deoxyribokinase | ADP + H+ + deoxyribose-5-phosphate <=> ATP + Thyminose | cytosol | 2.7.1.15 | 1590_._344_._peg_._2530 or 1590_._344_._peg_._76 | -
ATP:D-Gluconate 6-phosphotransferase | ATP + GLCN <=> ADP + H+ + 6-Phospho-D-gluconate | cytosol | 2.7.1.12 | 1590_._344_._peg_._2076 or 1590_._344_._peg_._2076 | -
6-Phospho-D-gluconate:NADP+ 2-oxidoreductase (decarboxylating) | NADP + 6-Phospho-D-gluconate => NADPH + CO2 + D-Ribulose5-phosphate | cytosol | 1.1.1.351, 1.1.1.44 | 1590_._344_._peg_._2077 or 1590_._344_._peg_._892 | -
beta-D-Glucose-6-phosphate:NADP+ 1-oxoreductase | NADP + beta-D-Glucose 6-phosphate <=> NADPH + H+ + 6-phospho-D-glucono-1-5-lactone | cytosol | 1.1.1.49 | 1590_._344_._peg_._821 | -
6-Phospho-D-glucono-1,5-lactone lactonohydrolase | H2O + 6-phospho-D-glucono-1-5-lactone => H+ + 6-Phospho-D-gluconate | cytosol | 3.1.1.31 | 1590_._344_._peg_._1267 | -